# Cardiolipin Biosynthesis CL(18:0/18:2(9Z,12Z)/22:6(4Z,7Z,10Z,13Z,16Z,19Z)/20:3(11Z,14Z,17Z)) (SMP0650696)

Organism: Rattus norvegicus
Category: Metabolite Pathway / Metabolic

## Summary
Cardiolipin (CL) is an important component of the inner mitochondrial membrane where it constitutes about 20% of the total lipid composition. It is essential for the optimal function of numerous enzymes that are involved in mitochondrial energy metabolism (Wikipedia). Cardiolipin biosynthesis occurs mainly in the mitochondria, but there also exists an alternative synthesis route for CDP-diacylglycerol that takes place in the endoplasmic reticulum. This second route may supplement this pathway. All membrane-localized enzymes are coloured dark green in the image. First, dihydroxyacetone phosphate (or glycerone phosphate) from glycolysis is used by the cytosolic enzyme glycerol-3-phosphate dehydrogenase [NAD(+)] to synthesize sn-glycerol 3-phosphate. Second, the mitochondrial outer membrane enzyme glycerol-3-phosphate acyltransferase esterifies an acyl-group to the sn-1 position of sn-glycerol 3-phosphate to form 1-acyl-sn-glycerol 3-phosphate (lysophosphatidic acid or LPA). Third, the enzyme 1-acyl-sn-glycerol-3-phosphate acyltransferase converts LPA into phosphatidic acid (PA or 1,2-diacyl-sn-glycerol 3-phosphate) by esterifying an acyl-group to the sn-2 position of the glycerol backbone. PA is then transferred to the inner mitochondrial membrane to continue cardiolipin synthesis. Fourth, magnesium-dependent phosphatidate cytidylyltransferase catalyzes the conversion of PA into CDP-diacylglycerol. Fifth, CDP-diacylglycerol--glycerol-3-phosphate 3-phosphatidyltransferase synthesizes phosphatidylglycerophosphate (PGP). Sixth, phosphatidylglycerophosphatase and protein-tyrosine phosphatase dephosphorylates PGP to form phosphatidylglycerol (PG). Last, cardiolipin synthase catalyzes the synthesis of cardiolipin by transferring a phosphatidyl group from a second CDP-diacylglycerol to PG. It requires a divalent metal cation cofactor.

## References
PMID 15057822, PMID 22673903, PMID 15489334, PMID 15632090